C_perfringens_C36 (behzadk/ParaGEM): Purine and Pyrimidine Biosynthesis
Organism: an organism or community that the file does not name
20 reactions and 20 genes.
The model file names no subsystems; reactions are grouped by the subsystem or pathway that their identifiers have in BiGG, VMH, KEGG or MetaCyc, so a group may be only a fragment of its pathway.

1. Adenylosuccinate synthase, EC 6.3.4.4
   L-Aspartate + GTP + IMP -> N6-(1,2-Dicarboxyethyl)-AMP + GDP + 2 H+ + Phosphate  (cytosol)
   Genes: DSM11782_00648

2. Adenylsuccinate lyase, EC 4.3.2.2
   N6-(1,2-Dicarboxyethyl)-AMP <-> AMP + Fumarate  (cytosol)
   Genes: DSM11782_00382

3. Adenylosuccinate lyase, EC 4.3.2.2
   (S)-2-[5-Amino-1-(5-phospho-D-ribosyl)imidazole-4-carboxamido]succinate <-> 5-Amino-1-(5-Phospho-D-ribosyl)imidazole-4-carboxamide + Fumarate  (cytosol)
   Genes: DSM11782_00382

4. Phosphoribosylaminoimidazolecarboxamide formyltransferase, EC 2.1.2.3
   10-Formyltetrahydrofolate + 5-Amino-1-(5-Phospho-D-ribosyl)imidazole-4-carboxamide <-> 5-Formamido-1-(5-phospho-D-ribosyl)imidazole-4-carboxamide + 5,6,7,8-Tetrahydrofolate  (cytosol)
   Genes: DSM11782_01922

5. IMP cyclohydrolase, EC 3.5.4.10
   H2O + IMP <-> 5-Formamido-1-(5-phospho-D-ribosyl)imidazole-4-carboxamide  (cytosol)
   Genes: DSM11782_01922

6. Phosphoribosylglycinamide formyltransferase, EC 2.1.2.2
   10-Formyltetrahydrofolate + N1-(5-Phospho-D-ribosyl)glycinamide <-> N2-Formyl-N1-(5-phospho-D-ribosyl)glycinamide + H+ + 5,6,7,8-Tetrahydrofolate  (cytosol)
   Genes: DSM11782_01923

7. Phosphoribosylformylglycinamidine synthase, EC 6.3.5.3
   ATP + N2-Formyl-N1-(5-phospho-D-ribosyl)glycinamide + L-Glutamine + H2O -> ADP + 2-(Formamido)-N1-(5-phospho-D-ribosyl)acetamidine + L-Glutamate + H+ + Phosphate  (cytosol)
   Genes: DSM11782_01928

8. Phosphoribosylaminoimidazole synthase, EC 6.3.3.1
   ATP + 2-(Formamido)-N1-(5-phospho-D-ribosyl)acetamidine -> ADP + 5-amino-1-(5-phospho-D-ribosyl)imidazole + 2 H+ + Phosphate  (cytosol)
   Genes: DSM11782_01924

9. Aspartate carbamoyltransferase, EC 2.1.3.2
   L-Aspartate + Carbamoyl phosphate -> N-Carbamoyl-L-aspartate + H+ + Phosphate  (cytosol)
   Genes: DSM11782_00071 and DSM11782_00072

10. Dihydroorotase, EC 3.5.2.3
   (S)-Dihydroorotate + H2O <-> N-Carbamoyl-L-aspartate + H+  (cytosol)
   Genes: DSM11782_00070

11. CTP synthase (glutamine), EC 6.3.4.2
   ATP + L-Glutamine + H2O + UTP -> ADP + CTP + L-Glutamate + 2 H+ + Phosphate  (cytosol)
   Genes: DSM11782_02175

12. Dihydroorotic acid (menaquinone-8)
   (S)-Dihydroorotate + Menaquinone 8 -> Menaquinol 8 + Orotate  (cytosol)
   Genes: DSM11782_00067 and DSM11782_00068

13. Orotate phosphoribosyltransferase, EC 2.4.2.10
   Orotidine 5'-phosphate + Diphosphate <-> Orotate + 5-Phospho-alpha-D-ribose 1-diphosphate  (cytosol)
   Genes: DSM11782_00066

14. Glutamine phosphoribosyldiphosphate amidotransferase, EC 2.4.2.14
   L-Glutamine + H2O + 5-Phospho-alpha-D-ribose 1-diphosphate -> L-Glutamate + Diphosphate + 5-Phospho-beta-D-ribosylamine  (cytosol)
   Genes: DSM11782_01925

15. Phosphoribosylglycinamide synthase, EC 6.3.4.13
   ATP + Glycine + 5-Phospho-beta-D-ribosylamine <-> ADP + N1-(5-Phospho-D-ribosyl)glycinamide + H+ + Phosphate  (cytosol)
   Genes: DSM11782_01921

16. IMP dehydrogenase, EC 1.1.1.205
   H2O + IMP + NAD+ -> H+ + NADH + Xanthosine 5'-phosphate  (cytosol)
   Genes: DSM11782_00320

17. GMP synthase, EC 6.3.5.2
   ATP + L-Glutamine + H2O + Xanthosine 5'-phosphate -> AMP + L-Glutamate + GMP + 2 H+ + Diphosphate  (cytosol)
   Genes: DSM11782_00321

18. Guanylate kinase  GMPdATP, EC 2.7.4.8
   DATP + GMP <-> DADP + GDP  (cytosol)
   Genes: DSM11782_02239

19. Orotidine-5'-phosphate decarboxylase, EC 4.1.1.23
   H+ + Orotidine 5'-phosphate -> CO2 + UMP  (cytosol)
   Genes: DSM11782_00069

20. Phosphoribosylaminoimidazolesuccinocarboxamide synthase, EC 6.3.2.6
   5-amino-1-(5-phospho-D-ribosyl)imidazole-4-carboxylate + L-Aspartate + ATP -> (S)-2-[5-Amino-1-(5-phospho-D-ribosyl)imidazole-4-carboxamido]succinate + ADP + H+ + Phosphate  (cytosol)
   Genes: DSM11782_01926

Genes: DSM11782_00382, DSM11782_00648, DSM11782_01922, DSM11782_00071, DSM11782_00072, DSM11782_02175, DSM11782_00067, DSM11782_00068, DSM11782_00070, DSM11782_01923, DSM11782_02239, DSM11782_01925, DSM11782_00321, DSM11782_00320, DSM11782_00069, DSM11782_00066, DSM11782_01921, DSM11782_01924, DSM11782_01926, DSM11782_01928